Tepidimicrobiaceae_MAG_11__testmultiplegenomes_RAST_fbamodel_SEED_model (TheMEMOLab/SalmonMicrobialGenomeAtlas_SMGA): Nicotinate and nicotinamide metabolism
Organism: an organism or community that the file does not name
12 reactions and 10 genes.
The model file names no subsystems; reactions are grouped by the subsystem or pathway that their identifiers have in BiGG, VMH, KEGG or MetaCyc, so a group may be only a fragment of its pathway.

1. NAD+ phosphohydrolase, EC 3.6.1.22, 3.6.1.9
   H2O + NAD => AMP + 2 H+ + Nicotinamide ribonucleotide  (cytosol_0)
   Genes: Tepidimicrobiaceae_MAG_11__testmultiplegenomes.RAST.CDS.514

2. Nicotinamide ribonucleotide phosphohydrolase, EC 3.1.3.5
   H2O + Nicotinamide ribonucleotide => Phosphate + N-Ribosylnicotinamide  (cytosol_0)
   Genes: Tepidimicrobiaceae_MAG_11__testmultiplegenomes.RAST.CDS.1853

3. N-Ribosylnicotinamide:orthophosphate ribosyltransferase, EC 2.4.2.1
   Phosphate + N-Ribosylnicotinamide <=> H+ + Nicotinamide + Ribose 1-phosphate  (cytosol_0)
   Genes: Tepidimicrobiaceae_MAG_11__testmultiplegenomes.RAST.CDS.365 or Tepidimicrobiaceae_MAG_11__testmultiplegenomes.RAST.CDS.1570

4. Nicotinamide amidohydrolase, EC 3.5.1.19, 3.5.1.4
   H2O + Nicotinamide => NH3 + Niacin  (cytosol_0)
   Genes: Tepidimicrobiaceae_MAG_11__testmultiplegenomes.RAST.CDS.1624 or Tepidimicrobiaceae_MAG_11__testmultiplegenomes.RAST.CDS.1623

5. nicotinic acid mononucleotide pyrophosphorylase, EC 2.4.2.11, 6.3.4.21
   H2O + ATP + PRPP + Niacin => ADP + Phosphate + PPi + H+ + Nicotinate ribonucleotide  (cytosol_0)
   Genes: Tepidimicrobiaceae_MAG_11__testmultiplegenomes.RAST.CDS.1393

6. Nicotinate D-ribonucleotide phosphohydrolase, EC 3.1.3.5
   H2O + Nicotinate ribonucleotide => Phosphate + Nicotinate D-ribonucleoside  (cytosol_0)
   Genes: Tepidimicrobiaceae_MAG_11__testmultiplegenomes.RAST.CDS.1853

7. Nicotinate D-ribonucleoside:orthophosphate ribosyltransferase, EC 2.4.2.1
   Phosphate + Nicotinate D-ribonucleoside <=> H+ + Niacin + Ribose 1-phosphate  (cytosol_0)
   Genes: Tepidimicrobiaceae_MAG_11__testmultiplegenomes.RAST.CDS.365 or Tepidimicrobiaceae_MAG_11__testmultiplegenomes.RAST.CDS.1570

8. Nicotinate D ribonucleotide diphosphate phosphoribosyltransferase, EC 2.4.2.11
   PPi + Nicotinate ribonucleotide <=> PRPP + Niacin  (cytosol_0)
   Genes: Tepidimicrobiaceae_MAG_11__testmultiplegenomes.RAST.CDS.1393

9. Nicotinamide-D-ribonucleotide amidohydrolase, EC 3.5.1.42
   H2O + Nicotinamide ribonucleotide <=> NH3 + Nicotinate ribonucleotide  (cytosol_0)
   Genes: Tepidimicrobiaceae_MAG_11__testmultiplegenomes.RAST.CDS.1410

10. ATP:nicotinamide-nucleotide adenylyltransferase, EC 2.7.7.1, 2.7.7.18
   ATP + Nicotinate ribonucleotide <=> PPi + Deamido-NAD  (cytosol_0)
   Genes: Tepidimicrobiaceae_MAG_11__testmultiplegenomes.RAST.CDS.1244

11. deamido NAD plus ammonia ligase AMP forming, EC 6.3.1.5, 6.3.5.1
   ATP + NH3 + Deamido-NAD => NAD + PPi + AMP + 2 H+  (cytosol_0)
   Genes: Tepidimicrobiaceae_MAG_11__testmultiplegenomes.RAST.CDS.1649

12. ATP:nicotinamide-nucleotide adenylyltransferase, EC 2.7.7.1, 2.7.7.18
   ATP + Nicotinamide ribonucleotide => NAD + PPi  (cytosol_0)
   Genes: Tepidimicrobiaceae_MAG_11__testmultiplegenomes.RAST.CDS.1244